A KEGG organism pathway
Organism: Brucella suis ATCC 23445 (Prokaryotes > Bacteria > Alphaproteobacteria > Brucella)
Derived from the reference map by orthology, which does not show that the pathway is active here.

Reaction sequence 1:
1) ADP => dADP. dADP + Thioredoxin disulfide + H2O <=> Thioredoxin + ADP (R02017, EC 1.17.4.1). Catalysed by ribonucleoside-diphosphate reductase alpha chain: BSUIS_A1086, BSUIS_B0322; ribonucleoside-diphosphate reductase beta chain: BSUIS_B0323.
2) dADP <=> dATP. ATP + dADP <=> ADP + dATP (R01137, EC 2.7.4.6). Catalysed by nucleoside-diphosphate kinase: ndk (BSUIS_A0722).
3) New starting compound: GDP => dGDP. dGDP + Thioredoxin disulfide + H2O <=> GDP + Thioredoxin (R02019, EC 1.17.4.1). Catalysed by ribonucleoside-diphosphate reductase alpha chain: BSUIS_A1086, BSUIS_B0322; ribonucleoside-diphosphate reductase beta chain: BSUIS_B0323.
4) dGDP <=> dGTP. ATP + dGDP <=> ADP + dGTP (R01857, EC 2.7.4.6). Catalysed by nucleoside-diphosphate kinase: ndk.
5) New starting compound: CDP => dCDP. dCDP + Thioredoxin disulfide + H2O <=> Thioredoxin + CDP (R02024, EC 1.17.4.1). Catalysed by ribonucleoside-diphosphate reductase alpha chain: BSUIS_A1086, BSUIS_B0322; ribonucleoside-diphosphate reductase beta chain: BSUIS_B0323.
6) dCDP <=> dCTP. ATP + dCDP <=> ADP + dCTP (R02326, EC 2.7.4.6). Catalysed by nucleoside-diphosphate kinase: ndk.
7) New starting compound: UDP <=> dUDP. dUDP + Thioredoxin disulfide + H2O <=> Thioredoxin + UDP (R02018, EC 1.17.4.1). Catalysed by ribonucleoside-diphosphate reductase alpha chain: BSUIS_A1086, BSUIS_B0322; ribonucleoside-diphosphate reductase beta chain: BSUIS_B0323.
8) dUDP <=> dUTP. ATP + dUDP <=> ADP + dUTP (R02331, EC 2.7.4.6). Catalysed by nucleoside-diphosphate kinase: ndk.

Reaction sequence 2:
1) UDP <=> dUDP. Reaction R02018 (BSUIS_A1086, BSUIS_B0322, BSUIS_B0323), as in step 7 of reaction sequence 1.
2) dUDP <=> dUTP. Reaction R02331 (ndk), as in step 8 of reaction sequence 1.
3) dUTP => dUMP. dUTP + H2O <=> dUMP + Diphosphate (R02100, EC 3.6.1.23). Catalysed by dUTP diphosphatase: dut (BSUIS_B1150).
4) dUMP => dTMP. dUMP + 5,10-Methylenetetrahydrofolate <=> Dihydrofolate + dTMP (R02101, EC 2.1.1.45). Catalysed by thymidylate synthase: thyA (BSUIS_A1450).
5) dTMP => dTDP. ATP + dTMP <=> ADP + dTDP (R02094, EC 2.7.4.9). Catalysed by dTMP kinase: tmk (BSUIS_A1036).
6) dTDP <=> dTTP. ATP + dTDP <=> ADP + dTTP (R02093, EC 2.7.4.6). Catalysed by nucleoside-diphosphate kinase: ndk.

Reaction sequence 3:
1) IMP => Xanthosine 5'-phosphate. IMP + NAD+ + H2O <=> Xanthosine 5'-phosphate + NADH + H+ (R01130, EC 1.1.1.205). Catalysed by IMP dehydrogenase: guaB (BSUIS_B0357).
2) Xanthosine 5'-phosphate => GMP. ATP + Xanthosine 5'-phosphate + Ammonia <=> AMP + Diphosphate + GMP (R01230, EC 6.3.5.2). Catalysed by GMP synthase (glutamine-hydrolysing): guaA (BSUIS_B0366). Alternatively: ATP + Xanthosine 5'-phosphate + L-Glutamine + H2O <=> AMP + Diphosphate + GMP + L-Glutamate (R01231, EC 6.3.5.2). Catalysed by GMP synthase (glutamine-hydrolysing): guaA.
3) GMP <=> GDP. ATP + GMP <=> ADP + GDP (R00332, EC 2.7.4.8). Catalysed by guanylate kinase: gmk (BSUIS_A0490).
4) GDP <=> GTP. ATP + GDP <=> ADP + GTP (R00330, EC 2.7.4.6). Catalysed by nucleoside-diphosphate kinase: ndk.

Reaction sequence 4:
1) UMP <=> UDP. ATP + UMP <=> ADP + UDP (R00158, EC 2.7.4.22). Catalysed by uridylate kinase: pyrH (BSUIS_A1207).
2) UDP <=> UTP. ATP + UDP <=> ADP + UTP (R00156, EC 2.7.4.6). Catalysed by nucleoside-diphosphate kinase: ndk.
3) UTP => CTP. ATP + UTP + Ammonia <=> ADP + Orthophosphate + CTP (R00571, EC 6.3.4.2). Catalysed by CTP synthase: pyrG (BSUIS_A1183). Alternatively: ATP + UTP + L-Glutamine + H2O <=> ADP + Orthophosphate + CTP + L-Glutamate (R00573, EC 6.3.4.2). Catalysed by CTP synthase: pyrG.
4) CTP <=> CDP. ATP + CDP <=> ADP + CTP (R00570, EC 2.7.4.6). Catalysed by nucleoside-diphosphate kinase: ndk.

Reaction sequence 5:
1) IMP => N6-(1,2-Dicarboxyethyl)-AMP. GTP + IMP + L-Aspartate <=> GDP + Orthophosphate + N6-(1,2-Dicarboxyethyl)-AMP (R01135, EC 6.3.4.4). Catalysed by adenylosuccinate synthase: purA (BSUIS_B1158).
2) N6-(1,2-Dicarboxyethyl)-AMP => AMP. N6-(1,2-Dicarboxyethyl)-AMP <=> Fumarate + AMP (R01083, EC 4.3.2.2). Catalysed by adenylosuccinate lyase: purB (BSUIS_A0887).
3) AMP <=> ADP. ATP + AMP <=> 2 ADP (R00127, EC 2.7.4.3). Catalysed by adenylate kinase: BSUIS_A0757, BSUIS_A1261.
4) ADP <=> ATP. ATP + NDP <=> ADP + Nucleoside triphosphate (R00331, EC 2.7.4.6). Catalysed by nucleoside-diphosphate kinase: ndk.

Reaction sequence 6 (genes listed for only part of it):
1) AMP => IMP. Reaction R00181. No gene is listed for this step.
2) IMP => Inosine. IMP + H2O <=> Inosine + Orthophosphate (R01126, EC 3.1.3.5). Catalysed by 5'/3'-nucleotidase: surE (BSUIS_A0924).
3) From the substrate of step 1: AMP => Adenosine. AMP + H2O <=> Adenosine + Orthophosphate (R00183, EC 3.1.3.5). Catalysed by 5'/3'-nucleotidase: surE.
4) Adenosine => Inosine. Adenosine + H2O <=> Inosine + Ammonia (R01560, EC 3.5.4.4). Catalysed by purine-nucleoside/S-methyl-5'-thioadenosine phosphorylase / adenosine deaminase: BSUIS_A1589.
5) Inosine <=> Hypoxanthine. Inosine + Orthophosphate <=> Hypoxanthine + alpha-D-Ribose 1-phosphate (R01863, EC 2.4.2.1). Catalysed by purine-nucleoside/S-methyl-5'-thioadenosine phosphorylase / adenosine deaminase: BSUIS_A1589.
6) Hypoxanthine => Xanthine. Hypoxanthine + NAD+ + H2O <=> Xanthine + NADH + H+ (R01768, EC 1.17.1.4). Catalysed by xanthine dehydrogenase large subunit: xdhB (BSUIS_A0381).
7) Xanthine => Urate. Xanthine + NAD+ + H2O <=> Urate + NADH + H+ (R02103, EC 1.17.1.4). Catalysed by xanthine dehydrogenase large subunit: xdhB.

Reaction sequence 7:
1) GMP => Guanosine. GMP + H2O <=> Guanosine + Orthophosphate (R01227, EC 3.1.3.5). Catalysed by 5'/3'-nucleotidase: surE.
2) Guanosine <=> Guanine. Guanosine + Orthophosphate <=> Guanine + alpha-D-Ribose 1-phosphate (R02147, EC 2.4.2.1). Catalysed by purine-nucleoside/S-methyl-5'-thioadenosine phosphorylase / adenosine deaminase: BSUIS_A1589.
3) Guanine => Xanthine. Guanine + H2O <=> Xanthine + Ammonia (R01676, EC 3.5.4.3). Catalysed by guanine deaminase: guaD (BSUIS_A0385).
4) Xanthine => Urate. Reaction R02103 (xdhB), as in step 7 of reaction sequence 6.

Further reactions:
* AMP => Adenine. AMP + H2O <=> Adenine + D-Ribose 5-phosphate (R00182, EC 3.2.2.4). Catalysed by AMP nucleosidase: amn (BSUIS_A0653).
* Adenine <=> AMP. AMP + Diphosphate <=> Adenine + 5-Phospho-alpha-D-ribose 1-diphosphate (R00190, EC 2.4.2.7). Catalysed by adenine phosphoribosyltransferase: apt (BSUIS_A1599).
* Adenine => Hypoxanthine. Adenine + H2O <=> Hypoxanthine + Ammonia (R01244, EC 3.5.4.2). Catalysed by adenine deaminase: ade (BSUIS_B0638).
* Hypoxanthine => IMP. IMP + Diphosphate <=> Hypoxanthine + 5-Phospho-alpha-D-ribose 1-diphosphate (R01132, EC 2.4.2.8). Catalysed by hypoxanthine phosphoribosyltransferase: hpt (BSUIS_A1825).
* dGTP => Deoxyguanosine. dGTP + H2O <=> Deoxyguanosine + Triphosphate (R01856, EC 3.1.5.1). Catalysed by dGTPase: dgt (BSUIS_A0914).
* dGMP => Deoxyguanosine. dGMP + H2O <=> Deoxyguanosine + Orthophosphate (R01968, EC 3.1.3.5, 3.1.3.89). Catalysed by 5'/3'-nucleotidase: surE; 5'-nucleotidase: BSUIS_A0694.
* Guanine => GMP. GMP + Diphosphate <=> Guanine + 5-Phospho-alpha-D-ribose 1-diphosphate (R01229, EC 2.4.2.22, 2.4.2.8). Catalysed by hypoxanthine phosphoribosyltransferase: hpt; xanthine phosphoribosyltransferase: gpt (BSUIS_A1089).
* dGMP <=> dGDP. ATP + dGMP <=> ADP + dGDP (R02090, EC 2.7.4.8). Catalysed by guanylate kinase: gmk.
* Uracil => UMP. UMP + Diphosphate <=> Uracil + 5-Phospho-alpha-D-ribose 1-diphosphate (R00966, EC 2.4.2.9). Catalysed by uracil phosphoribosyltransferase: upp (BSUIS_B1062).
* UMP => Uridine. UMP + H2O <=> Uridine + Orthophosphate (R00963, EC 3.1.3.5). Catalysed by 5'/3'-nucleotidase: surE.
* CMP => Cytidine. CMP + H2O <=> Cytidine + Orthophosphate (R00511, EC 3.1.3.5). Catalysed by 5'/3'-nucleotidase: surE.
* CMP <=> CDP. ATP + CMP <=> ADP + CDP (R00512, EC 2.7.4.25). Catalysed by CMP/dCMP kinase: cmk (BSUIS_A0028).
* dUMP => dUDP. ATP + dUMP <=> ADP + dUDP (R02098, EC 2.7.4.9). Catalysed by dTMP kinase: tmk.
* dUMP => Deoxyuridine. dUMP + H2O <=> Deoxyuridine + Orthophosphate (R02102, EC 3.1.3.5, 3.1.3.89). Catalysed by 5'/3'-nucleotidase: surE; 5'-nucleotidase: BSUIS_A0694.
* dCMP => Deoxycytidine. dCMP + H2O <=> Deoxycytidine + Orthophosphate (R01664, EC 3.1.3.5, 3.1.3.89). Catalysed by 5'/3'-nucleotidase: surE; 5'-nucleotidase: BSUIS_A0694.
* dCMP <=> dCDP. ATP + dCMP <=> ADP + dCDP (R01665, EC 2.7.4.25). Catalysed by CMP/dCMP kinase: cmk.
* dCTP => dUTP. dCTP + H2O <=> dUTP + Ammonia (R02325, EC 3.5.4.13). Catalysed by dCTP deaminase: BSUIS_A0334.
* dTMP => Thymidine. dTMP + H2O <=> Thymidine + Orthophosphate (R01569, EC 3.1.3.5, 3.1.3.89). Catalysed by 5'/3'-nucleotidase: surE; 5'-nucleotidase: BSUIS_A0694.
* dTTP => dTMP. dTTP + H2O <=> dTMP + Diphosphate (R11323, EC 3.6.1.-). Catalysed by nucleoside triphosphate pyrophosphatase: maf (BSUIS_A0271), maf (BSUIS_A1909).
* Adenosine <=> Adenine. Adenosine + Orthophosphate <=> Adenine + alpha-D-Ribose 1-phosphate (R01561, EC 2.4.2.1). Catalysed by purine-nucleoside/S-methyl-5'-thioadenosine phosphorylase / adenosine deaminase: BSUIS_A1589.
* Xanthine => Xanthosine 5'-phosphate. Xanthosine 5'-phosphate + Diphosphate <=> Xanthine + 5-Phospho-alpha-D-ribose 1-diphosphate (R02142, EC 2.4.2.22, 2.4.2.8). Catalysed by hypoxanthine phosphoribosyltransferase: hpt; xanthine phosphoribosyltransferase: gpt.
* Xanthosine 5'-phosphate => Xanthosine. Xanthosine 5'-phosphate + H2O <=> Xanthosine + Orthophosphate (R02719, EC 3.1.3.5). Catalysed by 5'/3'-nucleotidase: surE.
* UTP => UMP. UTP + H2O <=> UMP + Diphosphate (R00662, EC 3.6.1.-). Catalysed by nucleoside triphosphate pyrophosphatase: maf.
* CTP => CMP. CTP + H2O <=> CMP + Diphosphate (R00515, EC 3.6.1.-). Catalysed by nucleoside triphosphate pyrophosphatase: maf.
* XTP => Xanthosine 5'-phosphate. XTP + H2O <=> Xanthosine 5'-phosphate + Diphosphate (R02720, EC 3.6.1.66). Catalysed by XTP/dITP diphosphohydrolase: rdgB (BSUIS_A0176).
* dIDP <=> dITP. ATP + dIDP <=> ADP + dITP (R03530, EC 2.7.4.6). Catalysed by nucleoside-diphosphate kinase: ndk.
* dITP => 2'-Deoxyinosine 5'-phosphate. dITP + H2O <=> 2'-Deoxyinosine 5'-phosphate + Diphosphate (R03531, EC 3.6.1.66). Catalysed by XTP/dITP diphosphohydrolase: rdgB.
* 2'-Deoxyinosine 5'-phosphate => Deoxyinosine. 2'-Deoxyinosine 5'-phosphate + H2O <=> Deoxyinosine + Orthophosphate (R12958, EC 3.1.3.5, 3.1.3.89). Catalysed by 5'/3'-nucleotidase: surE; 5'-nucleotidase: BSUIS_A0694.
* IDP <=> ITP. ATP + IDP <=> ADP + ITP (R00722, EC 2.7.4.6). Catalysed by nucleoside-diphosphate kinase: ndk.
* dAMP <=> dADP. ATP + dAMP <=> ADP + dADP (R01547, EC 2.7.4.3). Catalysed by adenylate kinase: BSUIS_A0757, BSUIS_A1261.
* dAMP => Deoxyadenosine. dAMP + H2O <=> Deoxyadenosine + Orthophosphate (R02088, EC 3.1.3.5, 3.1.3.89). Catalysed by 5'/3'-nucleotidase: surE; 5'-nucleotidase: BSUIS_A0694.

Name of this pathway: Nucleotide metabolism - Brucella suis ATCC 23445
KEGG pathway bmt01232
Class: Pathway map

Modules complete in this genome:
* Adenine ribonucleotide biosynthesis, IMP => ADP,ATP (M00049)
* Guanine ribonucleotide biosynthesis, IMP => GDP,GTP (M00050)
* Pyrimidine ribonucleotide biosynthesis, UMP => UDP/UTP,CDP/CTP (M00052)
* Deoxyribonucleotide biosynthesis, ADP/GDP/CDP/UDP => dATP/dGTP/dCTP/dUTP (M00053)
* Pyrimidine deoxyribonucleotide biosynthesis, UDP => dTTP (M00938)
